dTDP-rhamnose synthesis in Corynebacterium glutamicum ATCC 13032
Subsystem of Corynebacterium_glutamicum_ATCC_13032_SEED_model (yw595/SEED), a genome-scale metabolic model of Corynebacterium glutamicum ATCC 13032. It holds 4 reactions and 3 genes.

1. dTTP:alpha-D-glucose-1-phosphate thymidylyltransferase (rxn01675), EC 2.7.7.33
   Glucose-1-phosphate + TTP <=> PPi + dTDPglucose  (cytosol)
   Genes: peg.373

2. dTDPglucose 4,6-hydro-lyase (rxn01997), EC 4.2.1.46
   dTDPglucose => H2O + dTDP-4-oxo-6-deoxy-D-glucose  (cytosol)
   Genes: peg.375

3. dTDP-4-dehydro-6-deoxy-D-glucose 3,5-epimerase (rxn02000), EC 5.1.3.13
   dTDP-4-oxo-6-deoxy-D-glucose <=> dTDP-4-oxo-L-rhamnose  (cytosol)
   Genes: peg.374

4. dTDP-6-deoxy-L-mannose:NADP+ 4-oxidoreductase (rxn02003), EC 1.1.1.133
   NADP + dTDP-rhamnose <=> NADPH + H+ + dTDP-4-oxo-L-rhamnose  (cytosol)
   Genes: peg.374

Genes: peg.373, peg.374, peg.375